One subsystem of Path2Models BMID000000140983, a genome-scale metabolic model of Escherichia coli (strain K12 / MC4100 / BW2952): 14 reactions and 24 genes.
The model assigns no subsystems; reactions are grouped by the KEGG pathway of their KEGG reaction, so a group may be only a fragment of its pathway. Arrows are two-way because the pipeline did not curate directions.

1. Hydrogen selenide:NADP+ oxidoreductase, EC 1.8.1.2, 1.8.1.9
   2 H(+) + 3 H2O + 3 NADP(+) + hydrogen selenide ⇌ 5 H(+) + selenous acid + 3 NADPH  (intracellular)
   Genes: BWG_0740

2. selenite:reduced acceptor oxidoreductase, EC 1.97.1.9
   selenic acid + AH2 ⇌ selenous acid + H2O + an oxidized electron acceptor  (intracellular)
   Genes: BWG_1401 or BWG_1402 or BWG_2604 or BWG_2606 or BWG_2607

3. R09367
   H(+) + selenous acid + 4 glutathione ⇌ glutathione disulfide(2-) + 3 H2O + selenodiglutathione(2-)  (intracellular)

4. L-selenocysteine selenide-lyase (L-alanine-forming), EC 4.4.1.16
   H(+) + L-alanine zwitterion + an oxidized electron acceptor + hydrogen selenide ⇌ AH2 + L-selenocysteine zwitterion  (intracellular)
   Genes: BWG_1494 or MetaCyc_GI18_1542_MONOMER

5. O-phosphorylhomoserine:selenocysteine Se-(3-amino-3-carboxypropyl)transferase, EC 2.5.1.-, 2.5.1.48
   H(+) + O-phosphonato-L-homoserine(2-) + L-selenocysteine zwitterion ⇌ H(+) + L-selenocystathionine + phosphate  (intracellular)
   Genes: BWG_3608

6. O4-succinyl-L-homoserine:L-selenocysteine Se-(3-amino-3-carboxypropyl)transferase, EC 2.5.1.48
   H(+) + L-selenocystathionine + succinate(2-) ⇌ L-selenocysteine zwitterion + O-succinyl-L-homoserinate(1-)  (intracellular)
   Genes: BWG_3608

7. Selenocystathionine L-homocysteine-lyase (deaminating), EC 4.4.1.8
   2 H(+) + NH4(+) + pyruvate + selenohomocysteine ⇌ 2 H(+) + L-selenocystathionine + H2O  (intracellular)
   Genes: BWG_1436 or BWG_2722 or MetaCyc_GI18_2830_MONOMER

8. ATP:selenide, water phosphotransferase, EC 2.7.9.3
   H2O + ATP + hydrogen selenide ⇌ H(+) + selenophosphate + AMP + phosphate  (intracellular)
   Genes: BWG_1577 or MetaCyc_GI18_1627_MONOMER

9. selenophosphate:L-seryl-tRNASec selenium transferase, EC 2.9.1.1
   H(+) + phosphate + L-selenocysteinyl-tRNA(Sec) ⇌ selenophosphate + L-seryl-tRNA(Sec)  (intracellular)
   Genes: BWG_3281 or MetaCyc_GI18_3410_MONOMER

10. ATP:selenate adenylyltransferase, EC 2.7.7.4
   2 H(+) + selenic acid + ATP ⇌ 2 H(+) + diphosphate(3-) + adenosine 5'-phosphoselenate  (intracellular)
   Genes: BWG_2487 or BWG_2488 or MetaCyc_GI18_2583_MONOMER or MetaCyc_GI18_2584_MONOMER

11. Selenomethionine:tRNAMet ligase (AMP-forming), EC 6.1.1.10
   diphosphate(3-) + AMP + Sem-tRNA(Met) ⇌ L-selenomethionine + ATP + tRNA(Met)  (intracellular)
   Genes: BWG_1900

12. 5-methyltetrahydropteroyltri-L-glutamate:L-selenohomocysteine Se-methyltransferase, EC 2.1.1.13, 2.1.1.14
   5 H(+) + L-selenomethionine + tetrahydropteroyltri-L-glutamate(4-) ⇌ 5 H(+) + selenohomocysteine + 5-methyltetrahydropteroyltri-L-glutamate(4-)  (intracellular)
   Genes: BWG_3507 or BWG_3675 or MetaCyc_GI18_3648_MONOMER

13. Se-methyl-L-selenocysteine methaneselenol-lyase (deaminating; pyruvate-forming), EC 4.4.1.16
   H2O + Se-methyl-L-selenocysteine zwitterion ⇌ NH4(+) + pyruvate + methylselenol  (intracellular)
   Genes: BWG_1494

14. methaneselenol:NADP+ oxidoreductase, EC 1.8.1.9
   2 H2O + 2 NADP(+) + methylselenol ⇌ 2 H(+) + Methylselenic acid + 2 NADPH  (intracellular)
   Genes: BWG_0740

Subsystem: Selenocompound metabolism